KochModel_Constrained (martinv94/ConvHull): genome-scale metabolic model of an organism or community that the file does not name
File KochModel_Constrained.xml in the GitHub repository martinv94/ConvHull.

The model has 329 reactions, 300 metabolites and 0 genes. Metabolites by compartment: internal_Species 300.

Subsystems (reactions, genes):
- Reactions with no subsystem: 308, 0
- Exchange and demand reactions: 21, 0